Tryptophan metabolism - Pseudomonas sp. 31-12
KEGG pathway pssz00380
Organism: Pseudomonas sp. 31-12 (Prokaryotes > Bacteria > other Gammaproteobacteria > Pseudomonas)
Projected from a reference pathway through KEGG orthologs, so not all of it need apply to this organism.
Only part of this genome's gene assignments is listed here.
Class: Metabolism > Amino acid metabolism

Reactions
* 3-Hydroxyanthranilate => Cinnavalininate. 2 3-Hydroxyanthranilate + 4 Oxygen <=> Cinnavalininate + 2 Superoxide + 2 Hydrogen peroxide + 2 H+ (R02670, EC 1.11.1.21). Catalysed by catalase-peroxidase: katG (DJ564_18815).
* 2-Oxoadipate => Glutaryl-CoA. 2-Oxoadipate + CoA + NAD+ <=> Glutaryl-CoA + CO2 + NADH + H+ (R01933, EC 1.2.1.-). Catalysed by dihydrolipoyl dehydrogenase: lpdA (DJ564_00750), lpdA (DJ564_09575), lpdA (DJ564_13950).
* Crotonoyl-CoA => (S)-3-Hydroxybutanoyl-CoA. (S)-3-Hydroxybutanoyl-CoA <=> Crotonoyl-CoA + H2O (R03026, EC 4.2.1.17). Catalysed by 3-hydroxyacyl-CoA dehydrogenase / enoyl-CoA hydratase / 3-hydroxybutyryl-CoA epimerase / enoyl-CoA isomerase: fadB (DJ564_10805).
* (S)-3-Hydroxybutanoyl-CoA => Acetoacetyl-CoA. (S)-3-Hydroxybutanoyl-CoA + NAD+ <=> Acetoacetyl-CoA + NADH + H+ (R01975, EC 1.1.1.35). Catalysed by 3-hydroxyacyl-CoA dehydrogenase / enoyl-CoA hydratase / 3-hydroxybutyryl-CoA epimerase / enoyl-CoA isomerase: fadB.
